One subsystem of 214856.0 (lanl/friendlyNets), a genome-scale metabolic model of Alistipes finegoldii: 3 reactions and 3 genes.
The model file names no subsystems; reactions are grouped by the subsystem or pathway that their identifiers have in BiGG, VMH, KEGG or MetaCyc, so a group may be only a fragment of its pathway.

reaction | equation | compartment | EC | gene rule | PMID
UDP-N-acetylmuramate:L-alanine ligase (ADP-forming) | UDP-MurNAc + ATP + L-Alanine -> UDP-N-acetylmuramoyl-L-alanine + ADP + Phosphate + H+ | cytosol | 6.3.2.8 | BDF63840.1 | -
UDP-N-acetylmuramoyl-L-alanine:D-glutamate ligase(ADP-forming) | D-Glutamate + ATP + UDP-N-acetylmuramoyl-L-alanine -> ADP + Phosphate + H+ + UDP-N-acetylmuramoyl-L-alanyl-D-glutamate | cytosol | 6.3.2.9 | BDF64030.1 | -
glutamate racemase | L-Glutamate <-> D-Glutamate | cytosol | 5.1.1.3 | BDF65572.1 | -

Genes: BDF63840.1, BDF64030.1, BDF65572.1

Subsystem: D-Glutamine and D-glutamate metabolism